# Cardiolipin Biosynthesis CL(i-12:0/13:0/i-14:0/a-15:0) (SMP0228175)

Organism: Homo sapiens
Category: Metabolite Pathway / Metabolic

## Summary
Cardiolipin (CL) is an important component of the inner mitochondrial membrane where it constitutes about 20% of the total lipid composition. It is essential for the optimal function of numerous enzymes that are involved in mitochondrial energy metabolism (Wikipedia). Cardiolipin biosynthesis occurs mainly in the mitochondria, but there also exists an alternative synthesis route for CDP-diacylglycerol that takes place in the endoplasmic reticulum. This second route may supplement this pathway. All membrane-localized enzymes are coloured dark green in the image. First, dihydroxyacetone phosphate (or glycerone phosphate) from glycolysis is used by the cytosolic enzyme glycerol-3-phosphate dehydrogenase [NAD(+)] to synthesize sn-glycerol 3-phosphate. Second, the mitochondrial outer membrane enzyme glycerol-3-phosphate acyltransferase esterifies an acyl-group to the sn-1 position of sn-glycerol 3-phosphate to form 1-acyl-sn-glycerol 3-phosphate (lysophosphatidic acid or LPA). Third, the enzyme 1-acyl-sn-glycerol-3-phosphate acyltransferase converts LPA into phosphatidic acid (PA or 1,2-diacyl-sn-glycerol 3-phosphate) by esterifying an acyl-group to the sn-2 position of the glycerol backbone. PA is then transferred to the inner mitochondrial membrane to continue cardiolipin synthesis. Fourth, magnesium-dependent phosphatidate cytidylyltransferase catalyzes the conversion of PA into CDP-diacylglycerol. Fifth, CDP-diacylglycerol--glycerol-3-phosphate 3-phosphatidyltransferase synthesizes phosphatidylglycerophosphate (PGP). Sixth, phosphatidylglycerophosphatase and protein-tyrosine phosphatase dephosphorylates PGP to form phosphatidylglycerol (PG). Last, cardiolipin synthase catalyzes the synthesis of cardiolipin by transferring a phosphatidyl group from a second CDP-diacylglycerol to PG. It requires a divalent metal cation cofactor.

## Proteins
Glycerol-3-phosphate dehydrogenase [NAD(+)], cytoplasmic (GPD1, P21695); 1-Acyl-sn-glycerol-3-phosphate acyltransferase epsilon (AGPAT5, Q9NUQ2); Phosphatidate cytidylyltransferase 2 (CDS2, O95674); CDP-diacylglycerol--glycerol-3-phosphate 3-phosphatidyltransferase, mitochondrial (PGS1, Q32NB8); Phosphatidylglycerophosphatase and protein-tyrosine phosphatase 1 (PTPMT1, Q8WUK0); Cardiolipin synthase (CRLS1, Q9UJA2); Glycerol-3-phosphate acyltransferase

## Genes in the diagram
GPAM

## Metabolites
CDP-DG(i-14:0/a-15:0); Coenzyme A; Cytidine monophosphate; Cytidine triphosphate; Dihydroxyacetone phosphate; Glycerol 3-phosphate; Hydrogen Ion; Isododecanoyl-CoA; LysoPA(i-12:0/0:0); NAD; NADH; PG(16:0/16:0); Phosphate; Pyrophosphate; Tridecanoyl-CoA; Water

## Reactions among these elements
1. Dihydroxyacetone phosphate + NADH => Glycerol 3-phosphate + NAD; enzyme: Glycerol-3-phosphate dehydrogenase [NAD(+)], cytoplasmic (GPD1)
2. Isododecanoyl-CoA + Glycerol 3-phosphate => Coenzyme A + LysoPA(i-12:0/0:0); enzyme: Glycerol-3-phosphate acyltransferase (GPAM)

## References
PMID 16678169, PMID 21173190, PMID 22409430, PMID 18238778, PMID 24549054, PMID 7772607, PMID 14702039, PMID 17974005